Organism: Rattus norvegicus
Category: Metabolite Pathway / Metabolic
Propagated by homology from SMP0017322

## Summary
A triglyceride (TG, triacylglycerol, TAG, or triacylglyceride) is an ester derived from glycerol and three fatty acids. Triglycerides are the main constituents of body fat in humans and other animals, as well as vegetable fat. They are also present in the blood to enable the bidirectional transference of adipose fat and blood glucose from the liver, and are a major component of human skin oils (Wikipedia). De novo biosynthesis of triglycerides is also known as the phosphatidic acid pathway, and it is mainly associated with the liver and adipose tissue. All membrane-localized enzymes are coloured dark green in the image. First, dihydroxyacetone phosphate (or glycerone phosphate) from glycolysis is used by the cytosolic enzyme glycerol-3-phosphate dehydrogenase [NAD(+)] to synthesize sn-glycerol 3-phosphate. Second, the mitochondrial outer membrane enzyme glycerol-3-phosphate acyltransferase esterifies an acyl-group to the sn-1 position of sn-glycerol 3-phosphate to form 1-acyl-sn-glycerol 3-phosphate (lysophosphatidic acid or LPA). The next three steps are localized to the endoplasmic reticulum membrane. The enzyme 1-acyl-sn-glycerol-3-phosphate acyltransferase converts LPA into phosphatidic acid (1,2-diacyl-sn-glycerol 3-phosphate) by esterifying an acyl-group to the sn-2 position of the glycerol backbone. Next, magnesium-dependent phosphatidate phosphatase catalyzes the conversion of phosphatidic acid into diacylglycerol. Last, the enzyme diacylglycerol O-acyltransferase synthesizes triacylglycerol from diacylglycerol and a fatty acyl-CoA.

## Reactions and transport
1. NADH + Dihydroxyacetone phosphate + Hydrogen Ion => NAD + Glycerol 3-phosphate; enzyme: Glycerol-3-phosphate dehydrogenase [NAD(+)], cytoplasmic (Gpd1l)
2. Pentadecanoyl-CoA + Glycerol 3-phosphate => Coenzyme A + LPA(15:0/0:0); enzyme: Glycerol-3-phosphate acyltransferase 2, mitochondrial (Gpat2)
3. Transport: LPA(15:0/0:0) [Mitochondrial Outer Membrane] => LPA(15:0/0:0) [Endoplasmic Reticulum Membrane]
4. Linoleoyl-CoA + LPA(15:0/0:0) => Coenzyme A + PA(15:0/18:2(9Z,12Z)); enzyme: 1-acylglycerol-3-phosphate O-acyltransferase 1
5. Water + PA(15:0/18:2(9Z,12Z)) => DG(15:0/18:2(9Z,12Z)/0:0) + Phosphate; enzyme: Lipin 2
6. DG(15:0/18:2(9Z,12Z)/0:0) + alpha-Linolenoyl-CoA => Coenzyme A + TG(15:0/18:2(9Z,12Z)/18:3(9Z,12Z,15Z)); enzyme: Diacylglycerol O-acyltransferase (Dgat1)

## Linked pathways
Glycolysis via Dihydroxyacetone phosphate

## Proteins
Glycerol-3-phosphate dehydrogenase [NAD(+)] (Gpd1l, D3ZAP9); Glycerol-3-phosphate acyltransferase 2, mitochondrial (Gpat2, D3ZI76); 1-acylglycerol-3-phosphate O-acyltransferase 1; Lipin 2; Diacylglycerol O-acyltransferase 1 (Dgat1, Q9ERM3)

## Metabolites
Coenzyme A; DG(15:0/18:2(9Z,12Z)/0:0); Dihydroxyacetone phosphate; Glycerol 3-phosphate; Hydrogen Ion; LPA(15:0/0:0); Linoleoyl-CoA; NAD; NADH; PA(15:0/18:2(9Z,12Z)); Pentadecanoyl-CoA; Phosphate; TG(15:0/18:2(9Z,12Z)/18:3(9Z,12Z,15Z)); Water; alpha-Linolenoyl-CoA

## References
PMID 15057822, PMID 22673903

Pathway: De Novo Triacylglycerol Biosynthesis TG(15:0/18:2(9Z,12Z)/18:3(9Z,12Z,15Z)) (SMP0088905, PW089924)